Pathway: Sulfur cycle - Microbispora hainanensis
KEGG pathway mhai01320
Organism: Microbispora hainanensis (Prokaryotes > Bacteria > Actinomycetota > Microbispora)
Derived from the reference map by orthology, which does not show that the pathway is active here.
Class: Pathway map

## Assimilatory sulfate reduction, sulfate => H2S (module M00176, partly present)
1. Sulfate => Adenylyl sulfate. ATP + Sulfate <=> Diphosphate + Adenylyl sulfate (R00529, EC 2.7.7.4). Catalysed by sulfate adenylyltransferase subunit 1: cysN (OHB01_05355); sulfate adenylyltransferase subunit 2: cysD (OHB01_05360).
2. Adenylyl sulfate => 3'-Phosphoadenylyl sulfate. Reaction R00509. No gene is listed for this step.
3. 3'-Phosphoadenylyl sulfate => Sulfite. Thioredoxin + 3'-Phosphoadenylyl sulfate <=> Thioredoxin disulfide + Sulfite + Adenosine 3',5'-bisphosphate (R02021, EC 1.8.4.8). Catalysed by phosphoadenosine phosphosulfate reductase: OHB01_37565.
4. Sulfite => Hydrogen sulfide. Hydrogen sulfide + 6 Oxidized ferredoxin + 3 H2O <=> Sulfite + 6 Reduced ferredoxin + 6 H+ (R00859, EC 1.8.7.1). Catalysed by sulfite reductase (ferredoxin): OHB01_37555.

## Further reactions
* Hydrogen sulfide => L-Cysteine. O-Acetyl-L-serine + Hydrogen sulfide <=> L-Cysteine + Acetate (R00897, EC 2.5.1.47). Catalysed by cysteine synthase: OHB01_33960.
